Mycoplasmoidaceae_MAG_03_testmultiplegenomes (TheMEMOLab/SalmonMicrobialGenomeAtlas_SMGA): Cell wall biosynthesis
Organism: an organism or community that the file does not name
15 reactions and 1 gene.

- Glycerol 3-phosphate + fa6coa,Iso-C16:0 CoA Isohexadecanoyl-CoA ⇌ 1-hexadecanoyl-sn-glycerol 3-phosphate + Coenzyme A in the cytosol. Hexadecanoyl(palmitoyl)-glycerol-3-phosphate O-acyltransferase, encoded by Mycoplasmoidaceae_MAG_03__testmultiplegenomes.RAST.CDS.677.
- Glycerol 3-phosphate + Stearoyl-CoA (n-C18:0CoA) → 1-octadecanoyl-sn-glycerol 3-phosphate + Coenzyme A in the cytosol. Stearoyl-glycerol-3-phosphate O-acyltransferase, encoded by Mycoplasmoidaceae_MAG_03__testmultiplegenomes.RAST.CDS.677.
- Glycerol 3-phosphate + Tetradecanoyl-CoA (n-C14:0CoA) ⇌ 1-tetradecanoyl-sn-glycerol 3-phosphate + Coenzyme A in the cytosol. Tetradecanoyl-CoA(myristoyl)-glycerol-3-phosphate O-acyltransferase, encoded by Mycoplasmoidaceae_MAG_03__testmultiplegenomes.RAST.CDS.677.
- dTDP-4-dehydro-6-deoxy-alpha-D-glucose(2-) → dTDP-4-dehydro-6-deoxy-L-mannose(2-) in the cytosol. DTDP-4-Dehydrorhamnose 3, 5-Epimerase (EC 5.1.3.13), no gene assigned.
- proton + Nicotinamide adenine dinucleotide phosphate - reduced + UDP-N-acetyl-3-O-(1-carboxyvinyl)-D-glucosamine → Nicotinamide adenine dinucleotide phosphate + UDP-N-acetylmuramate in the cytosol. UDP-N-acetylenolpyruvoylglucosamine reductase (EC 1.3.1.98), no gene assigned.
- L-alanine + ATP + UDP-N-acetylmuramate → ADP + proton + hydrogenphosphate + UDP-N-acetylmuramoyl-L-alanine in the cytosol. UDP-N-acetylmuramoyl-L-alanine synthetase (EC 6.3.2.8), no gene assigned.
- ATP + D-Glutamate + UDP-N-acetylmuramoyl-L-alanine → ADP + proton + hydrogenphosphate + UDP-N-acetylmuramoyl-L-alanyl-D-glutamate in the cytosol. UDP-N-acetylmuramoyl-L-alanyl-D-glutamate synthetase (EC 6.3.2.9), no gene assigned.
- meso-2,6-Diaminoheptanedioate + ATP + UDP-N-acetylmuramoyl-L-alanyl-D-glutamate → ADP + proton + hydrogenphosphate + UDP-N-acetylmuramoyl-L-alanyl-D-gamma-glutamyl-meso-2,6-diaminopimelate in the cytosol. UDP-N-acetylmuramoyl-L-alanyl-D-glutamyl-meso-2,6-diaminopimelate synthetase (EC 6.3.2.13), no gene assigned.
- D-Alanyl-D-alanine + ATP + UDP-N-acetylmuramoyl-L-alanyl-D-gamma-glutamyl-meso-2,6-diaminopimelate → ADP + proton + hydrogenphosphate + UDP-N-acetylmuramoyl-L-alanyl-D-glutamyl-meso-2,6-diaminopimeloyl-D-alanyl-D-alanine in the cytosol. UDP-N-acetylmuramoyl-L-alanyl-D-glutamyl-meso-2,6-diaminopimeloyl-D-alanyl-D-alanine synthetase (EC 6.3.2.10), no gene assigned.
- Undecaprenyl phosphate + UDP-N-acetylmuramoyl-L-alanyl-D-glutamyl-meso-2,6-diaminopimeloyl-D-alanyl-D-alanine → Undecaprenyl-diphospho-N-acetylmuramoyl-L-alanyl-D-glutamyl-meso-2,6-diaminopimeloyl-D-alanyl-D-alanine + UMP in the cytosol. phospho-N-acetylmuramoyl-pentapeptide-transferase (meso-2,6-diaminopimelate) (EC 2.7.8.13), no gene assigned.
- UDP-N-acetyl-alpha-D-glucosamine(2-) + Undecaprenyl-diphospho-N-acetylmuramoyl-L-alanyl-D-glutamyl-meso-2,6-diaminopimeloyl-D-alanyl-D-alanine → proton + Undecaprenyl-diphospho-N-acetylmuramoyl-(N-acetylglucosamine)-L-ala-D-glu-meso-2,6-diaminopimeloyl-D-ala-D-ala + UDP in the cytosol. UDP-N-acetylglucosamine-N-acetylmuramyl-(pentapeptide)pyrophosphoryl-undecaprenol N-acetylglucosamine transferase (EC 2.4.1.227), no gene assigned.
- Peptidoglycan polymer (n-1 subunits) + proton + Undecaprenyl-diphospho-N-acetylmuramoyl-(N-acetylglucosamine)-L-ala-D-glu-meso-2,6-diaminopimeloyl-D-ala-D-ala → Peptidoglycan polymer (n subunits) + Carbon dioxide + Undecaprenyl diphosphate in the cytosol. Peptidoglycan subunit synthesis, no gene assigned.
- Water + Undecaprenyl diphosphate → proton + hydrogenphosphate + Undecaprenyl phosphate in the cytosol. undecaprenyl-diphosphatase, no gene assigned.
- Farnesyl diphosphate + 8 Isopentenyl diphosphate → 8 Diphosphate + Undecaprenyl diphosphate in the cytosol. Undecaprenyl diphosphate synthase (EC 2.5.1, 2.5.1.31, 2.5.1.), no gene assigned.
- 2-Octaprenyl-6-methoxy-1,4-benzoquinone + S-Adenosyl-L-methionine → 2-Octaprenyl-3-methyl-6-methoxy-1,4-benzoquinone + S-Adenosyl-L-homocysteine + proton in the cytosol. URFGTT (EC 2.1.1.163, 2.1.1.201), no gene assigned.